Cardiolipin Biosynthesis CL(22:6(4Z,7Z,10Z,13Z,16Z,19Z)/18:2(9Z,12Z)/18:0/18:0) (SMP0243637)

Organism: Homo sapiens
Category: Metabolite Pathway / Metabolic

Reactions among these elements:
1. Dihydroxyacetone phosphate + NADH => Glycerol 3-phosphate + NAD; enzyme: Glycerol-3-phosphate dehydrogenase [NAD(+)], cytoplasmic (GPD1)
2. Docosahexaenoyl-CoA + Glycerol 3-phosphate => Coenzyme A + LysoPA(22:6(4Z,7Z,10Z,13Z,16Z,19Z)/0:0); enzyme: Glycerol-3-phosphate acyltransferase (GPAM)
3. LysoPA(22:6(4Z,7Z,10Z,13Z,16Z,19Z)/0:0) + Linoleoyl-CoA => PA(22:6(4Z,7Z,10Z,13Z,16Z,19Z)/18:2(9Z,12Z)) + Coenzyme A; enzyme: 1-Acyl-sn-glycerol-3-phosphate acyltransferase epsilon (AGPAT5)
4. Cytidine triphosphate + PA(22:6(4Z,7Z,10Z,13Z,16Z,19Z)/18:2(9Z,12Z)) => Pyrophosphate + CDP-DG(22:6(4Z,7Z,10Z,13Z,16Z,19Z)/18:2(9Z,12Z)); enzyme: Phosphatidate cytidylyltransferase 2 (CDS2)
5. CDP-DG(22:6(4Z,7Z,10Z,13Z,16Z,19Z)/18:2(9Z,12Z)) + Glycerol 3-phosphate => PGP(22:6(4Z,7Z,10Z,13Z,16Z,19Z)/18:2(9Z,12Z)) + Cytidine monophosphate; enzyme: CDP-diacylglycerol--glycerol-3-phosphate 3-phosphatidyltransferase, mitochondrial (PGS1)

Proteins:
Glycerol-3-phosphate dehydrogenase [NAD(+)], cytoplasmic (GPD1, P21695); 1-Acyl-sn-glycerol-3-phosphate acyltransferase epsilon (AGPAT5, Q9NUQ2); Phosphatidate cytidylyltransferase 2 (CDS2, O95674); CDP-diacylglycerol--glycerol-3-phosphate 3-phosphatidyltransferase, mitochondrial (PGS1, Q32NB8); Phosphatidylglycerophosphatase and protein-tyrosine phosphatase 1 (PTPMT1, Q8WUK0); Cardiolipin synthase (CRLS1, Q9UJA2); Glycerol-3-phosphate acyltransferase

Genes in the diagram:
GPAM

Metabolites:
CDP-DG(18:0/18:0); CDP-DG(22:6(4Z,7Z,10Z,13Z,16Z,19Z)/18:2(9Z,12Z)); Coenzyme A; Cytidine monophosphate; Cytidine triphosphate; Dihydroxyacetone phosphate; Docosahexaenoyl-CoA; Glycerol 3-phosphate; Hydrogen Ion; Linoleoyl-CoA; LysoPA(22:6(4Z,7Z,10Z,13Z,16Z,19Z)/0:0); NAD; NADH; PA(22:6(4Z,7Z,10Z,13Z,16Z,19Z)/18:2(9Z,12Z)); PG(16:0/16:0); PGP(22:6(4Z,7Z,10Z,13Z,16Z,19Z)/18:2(9Z,12Z)); Phosphate; Pyrophosphate; Water

Description:
Cardiolipin (CL) is an important component of the inner mitochondrial membrane where it constitutes about 20% of the total lipid composition. It is essential for the optimal function of numerous enzymes that are involved in mitochondrial energy metabolism (Wikipedia). Cardiolipin biosynthesis occurs mainly in the mitochondria, but there also exists an alternative synthesis route for CDP-diacylglycerol that takes place in the endoplasmic reticulum. This second route may supplement this pathway. All membrane-localized enzymes are coloured dark green in the image. First, dihydroxyacetone phosphate (or glycerone phosphate) from glycolysis is used by the cytosolic enzyme glycerol-3-phosphate dehydrogenase [NAD(+)] to synthesize sn-glycerol 3-phosphate. Second, the mitochondrial outer membrane enzyme glycerol-3-phosphate acyltransferase esterifies an acyl-group to the sn-1 position of sn-glycerol 3-phosphate to form 1-acyl-sn-glycerol 3-phosphate (lysophosphatidic acid or LPA). Third, the enzyme 1-acyl-sn-glycerol-3-phosphate acyltransferase converts LPA into phosphatidic acid (PA or 1,2-diacyl-sn-glycerol 3-phosphate) by esterifying an acyl-group to the sn-2 position of the glycerol backbone. PA is then transferred to the inner mitochondrial membrane to continue cardiolipin synthesis. Fourth, magnesium-dependent phosphatidate cytidylyltransferase catalyzes the conversion of PA into CDP-diacylglycerol. Fifth, CDP-diacylglycerol--glycerol-3-phosphate 3-phosphatidyltransferase synthesizes phosphatidylglycerophosphate (PGP). Sixth, phosphatidylglycerophosphatase and protein-tyrosine phosphatase dephosphorylates PGP to form phosphatidylglycerol (PG). Last, cardiolipin synthase catalyzes the synthesis of cardiolipin by transferring a phosphatidyl group from a second CDP-diacylglycerol to PG. It requires a divalent metal cation cofactor.

References:
PMID 16678169, PMID 21173190, PMID 22409430, PMID 16460752, PMID 24549054, PMID 7772607, PMID 14702039, PMID 17974005